Chlorocyclohexane and chlorobenzene degradation in Clostridium phytofermentans (strain ATCC 700394 / DSM 18823 / ISDg)
Subsystem of Path2Models BMID000000141295, a genome-scale metabolic model of Clostridium phytofermentans (strain ATCC 700394 / DSM 18823 / ISDg). It holds 1 reaction and 2 genes.
The model assigns no subsystems; reactions are grouped by the KEGG pathway of their KEGG reaction, so a group may be only a fragment of its pathway. Arrows are two-way because the pipeline did not curate directions.

1. Chloroacetic acid halidohydrolase, EC 3.8.1.10, 3.8.1.2, 3.8.1.3, 3.8.1.9
   H(+) + glycolate + Cl(-) <-> chloroacetate + H2O  (intracellular)
   Genes: Cphy_1759 or Cphy_3817